Cofactor and Prosthetic Group Biosynthesis in Barnesiella viscericola DSM 18177
Subsystem of KBase model GCF_000512915.1, a genome-scale metabolic model of Barnesiella viscericola DSM 18177. It holds 5 reactions and 4 genes.
The model file names no subsystems; reactions are grouped by the subsystem or pathway that their identifiers have in BiGG, VMH, KEGG or MetaCyc, so a group may be only a fragment of its pathway.

- S-Adenosyl-L-methionine + S + Dethiobiotin => L-Methionine + H+ + BIOT + 5'-Deoxyadenosine in the cytosol. Biotin synthase (EC 2.8.1.6), encoded by bioB [BARVI_RS01020].
- NADH + H+ + 2-C-methyl-D-erythritol2-4-cyclodiphosphate => H2O + NAD + 1-Hydroxy-2-methyl-2-butenyl 4-diphosphate in the cytosol. 2C-methyl-D-erythritol 2,4 cyclodiphosphate dehydratase, encoded by BARVI_RS07015.
- ATP + L-Tyrosine + L-Cysteine + 1-deoxy-D-xylulose5-phosphate => H2O + CO2 + PPi + AMP + L-Alanine + 2 H+ + 4-Methyl-5--2-phosphoethyl-thiazole + 4-Hydroxy-benzylalcohol in the cytosol. thiazole phosphate synthesis, encoded by BARVI_RS00270 and BARVI_RS00255.
- H2O + NAD + AIR => NADH + 2 Formate + 4 H+ + 4-Amino-5-phosphomethyl-2-methylpyrimidine in the cytosol. 4-amino-2-methyl-5-phosphomethylpyrimidine synthetase, no gene assigned.
- S-Adenosyl-L-methionine + 2-Demethylmenaquinone 8 => S-Adenosyl-homocysteine + H+ + Menaquinone 8 in the cytosol. S-adenosylmethione:2-demethylmenaquinone methyltransferase, no gene assigned.

Genes: bioB, BARVI_RS07015, BARVI_RS00270, BARVI_RS00255